Beta-alanine metabolism in Helicobacter pylori Hp A 11
Subsystem of AGORA2 Helicobacter pylori Hp A 11, a genome-scale metabolic model of Helicobacter pylori Hp A 11, version 2.01. It holds 3 reactions and 4 genes.
Reactions are grouped by the subsystem they have in other AGORA2 strains.

1. Aminobutyraldehyde Dehydrogenase (ABUTD), EC 1.2.1.-, 1.2.1.19, 1.2.1.3
   4-Aminobutanal + Water + Nicotinamide adenine dinucleotide -> 4-Aminobutanoate + 2 proton + Nicotinamide adenine dinucleotide - reduced  (cytoplasm)
   Genes: WP_003016889.1 or HPHPA11_RS09520

2. Aspartate 1-Decarboxylase (ASP1DC), EC 4.1.1.11, 4.1.1.15
   L-aspartate + proton -> beta-alanine + Carbon dioxide  (cytoplasm)
   Genes: 992035.3.281.peg

3. beta-Alanyl-N(pai)-methyl-L-histidine hydrolase (BAMHH)
   Anserine + Water <-> 3-Methylhistidine + beta-alanine  (cytoplasm)
   Genes: HPHPA11_RS05630

Genes: WP_003016889.1, HPHPA11_RS09520, 992035.3.281.peg, HPHPA11_RS05630